Pathway: Biosynthesis of various plant secondary metabolites - Escherichia coli O7:K1 CE10
KEGG pathway eoc00999
Organism: Escherichia coli O7:K1 CE10 (Prokaryotes > Bacteria > Enterobacteria > Escherichia)
The steps and any description are KEGG's general ones. This genome's genes are matched to them by orthology.
Class: Metabolism > Biosynthesis of other secondary metabolites

Reactions
L-Methionine => S-Adenosyl-L-methionine. Orthophosphate + Diphosphate + S-Adenosyl-L-methionine <=> ATP + L-Methionine + H2O (R00177, EC 2.5.1.6). Catalysed by S-adenosylmethionine synthetase: metK (CE10_3384).
cis-beta-D-Glucosyl-2-hydroxycinnamate => cis-2-Hydroxycinnamate. cis-beta-D-Glucosyl-2-hydroxycinnamate + H2O <=> cis-2-Hydroxycinnamate + D-Glucose (R04998, EC 3.2.1.21). Catalysed by beta-glucosidase: bglX (CE10_2502).
3-Dehydroshikimate => 3,5-Dehydroshikimate. 3-Dehydroshikimate + NADP+ <=> 3,5-Dehydroshikimate + NADPH + H+ (R12885, EC 1.1.1.25). Catalysed by shikimate dehydrogenase: aroE (CE10_3817).
